One subsystem of Bifidobacterium breve DSM 20213 (Lishijiagg/GEM_for_AI_training), a genome-scale metabolic model of Bifidobacterium breve DSM 20213 = JCM 1192: 132 reactions and 20 genes.
The model file names no subsystems; reactions are grouped by the subsystem or pathway that their identifiers have in BiGG, VMH, KEGG or MetaCyc, so a group may be only a fragment of its pathway.

reaction | equation | compartment | EC | gene rule | PMID
Ethanolamine-Phosphate Cytidylyltransferase | CTP + 2-Aminoethylphosphonate -> Diphosphate + CMP-2-aminoethylphosphonate | cytosol | 2.7.7.14 | nadD [BBBR_RS03355] | -
Phosphoethanolamine Cytidyltransferase | CTP + O-phosphonatoethanaminium(1-) + H+ -> CDP-ethanolamine(1-) + Diphosphate | cytosol | 2.7.7.14 | nadD [BBBR_RS03355] | -
Alkyl Acylglycerol Phosphoethanolamine Transferase | 1-alkyl 2-acylglycerol + CDP-ethanolamine(1-) + H+ -> 1-alkyl 2-acylglycerol 3-phosphoethanolamine + CMP + H2O | cytosol | - | mraY [BBBR_RS06690] or mraY [WP_014483592.1] | -
Lysophospholipase L1 (2-acylglycerophosphotidate, n-C12:0) | 1-Dodecanoyl-Glycero-3-Phosphate + H2O -> Laurate + Glycerol 3-phosphate + H+ | cytosol | - | BBBR_RS00310 [WP_003827935.1] or BBBR_RS00310 | -
Glycerol-3-phosphate acyltransferase (C18:0) | Glycerol 3-phosphate + Octadecanoyl-ACP (n-C18:0ACP) -> 1-octadecanoyl-sn-glycerol 3-phosphate + Acyl carrier protein | cytosol | 2.3.1.15 | - | -
Lysophospholipase L1 (2-acylglycerophosphotidate, n-C18:0) | 1-octadecanoyl-sn-glycerol 3-phosphate + H2O -> Glycerol 3-phosphate + H+ + Octadecanoate (n-C18:0) | cytosol | - | BBBR_RS00310 [WP_003827935.1] or BBBR_RS00310 | -
Anteisoheptadecanoyl-glycerol-3-phosphate O-acyltransferase | Fa12coa,Anteiso-C17:0 CoA Anteisoheptadecanoyl-CoA + Glycerol 3-phosphate -> 1-anteisoheptadecanoyl-sn-glycerol 3-phosphate (14-methyl-hexadecanoyl, anteiso-C17) + CoA | cytosol | - | - | -
Anteisoheptadecanoyl-1-acylglycerol-3-phosphate O-acyltransferase | 1-anteisoheptadecanoyl-sn-glycerol 3-phosphate (14-methyl-hexadecanoyl, anteiso-C17) + Fa12coa,Anteiso-C17:0 CoA Anteisoheptadecanoyl-CoA -> CoA + 1,2-dianteisoheptadecanoyl-sn-glycerol 3-phosphate (14-methyl-hexadecanoyl, anteiso-C17) | cytosol | - | BBBR_RS05965 or BBBR_RS01425 or BBBR_RS05965 [WP_025332326.1] or BBBR_RS01425 [WP_032738218.1] | -
Anteisoheptadecanoyl-phosphatidate cytidylyltransferase | CTP + H+ + 1,2-dianteisoheptadecanoyl-sn-glycerol 3-phosphate (14-methyl-hexadecanoyl, anteiso-C17) -> CDP-1,2-dianteisoheptadecanoylglycerol (14-methyl-hexadecanoyl, anteiso-C17) + Diphosphate | cytosol | - | BBBR_RS05315 | -
Anteisoheptadecanoyl-CDPdiacylglycerolsn-glycerol-3-phosphate 3-phosphatidyltransferase | CDP-1,2-dianteisoheptadecanoylglycerol (14-methyl-hexadecanoyl, anteiso-C17) + Glycerol 3-phosphate -> CMP + H+ + Phosphatidylglycerophosphate (14-methyl-hexadecanoyl, anteiso-C17) | cytosol | - | pgsA [WP_015438915.1] or pgsA [BBBR_RS06015] or BBBR_RS05010 | -
Anteisoheptadecanoyl-Phosphatidylglycerophosphate phosphohydrolase | H2O + Phosphatidylglycerophosphate (14-methyl-hexadecanoyl, anteiso-C17) -> Phosphatidylglycerol (14-methyl-hexadecanoyl, anteiso-C17) + phosphate | cytosol | - | - | -
Anteisoheptadecanoyl-cardiolipin synthase | 2 Phosphatidylglycerol (14-methyl-hexadecanoyl, anteiso-C17) <-> Cardiolipin (14-methyl-hexadecanoyl, anteiso-C17) + Glycerol | cytosol | - | - | -
Stearoyl-cardiolipin synthase | 2 Phosphatidylglycerol (dioctadecanoyl, n-C18:0) <-> Cardiolipin (tetraoctadecanoyl, n-C18:0) + Glycerol | cytosol | - | - | -
Isoheptadecanoyl-cardiolipin synthase | 2 Phosphatidylglycerol (15-methyl-hexadecanoyl, iso-C17) <-> Cardiolipin (15-methyl-hexadecanoyl, iso-C17) + Glycerol | cytosol | - | - | -
Anteisoheptadecanoyl-CDPdiacylglycerol-serine O-phosphatidyltransferase | CDP-1,2-dianteisoheptadecanoylglycerol (14-methyl-hexadecanoyl, anteiso-C17) + L-serine -> CMP + H+ + Phosphatidylserine (14-methyl-hexadecanoyl, anteiso-C17) | cytosol | - | - | -
Anteisoheptadecanoyl-phosphatidylserine decarboxylase | H+ + Phosphatidylserine (14-methyl-hexadecanoyl, anteiso-C17) -> CO2 + Phosphatidylethanolamine (14-methyl-hexadecanoyl, anteiso-C17) | cytosol | - | - | -
Anteisoheptadecanoyl-phosphatidic acid phosphatase | H2O + 1,2-dianteisoheptadecanoyl-sn-glycerol 3-phosphate (14-methyl-hexadecanoyl, anteiso-C17) -> 1,2-Dianteisoheptadecanoyl-sn-glycerol + phosphate | cytosol | - | - | -
Anteisoheptadecanoyl-Diacylglycerol kinase | 1,2-Dianteisoheptadecanoyl-sn-glycerol + ATP-energy -> ADP + H+ + 1,2-dianteisoheptadecanoyl-sn-glycerol 3-phosphate (14-methyl-hexadecanoyl, anteiso-C17) | cytosol | - | BBBR_RS07945 [WP_003829989.1] or BBBR_RS00625 [WP_003828003.1] | -
Anteisoheptadecanoyl-UDP-glucosyltransferase (monoglucosyl) | 1,2-Dianteisoheptadecanoyl-sn-glycerol + UDPglucose <-> H+ + Monoglucosyl-1,2 dianteisoheptadecanoylglycerol + UDP | cytosol | - | - | -
Anteisoheptadecanoyl-UDP-glucosyltransferase (diglucosyl) | Monoglucosyl-1,2 dianteisoheptadecanoylglycerol + UDPglucose <-> Diglucosyl-1,2 dianteisoheptadecanoylglycerol + H+ + UDP | cytosol | - | - | -
Isoheptadecanoyl-glycerol-3-phosphate O-acyltransferase | Glycerol 3-phosphate + Fa11coa, Iso-C17:0 CoA Isoheptadecanoyl-CoA -> 1-isoheptadecanoyl-sn-glycerol 3-phosphate (15-methyl-hexadecanoyl, iso-C17) + CoA | cytosol | - | - | -
Isoheptadecanoyl-1-acylglycerol-3-phosphate O-acyltransferase | 1-isoheptadecanoyl-sn-glycerol 3-phosphate (15-methyl-hexadecanoyl, iso-C17) + Fa11coa, Iso-C17:0 CoA Isoheptadecanoyl-CoA -> CoA + 1,2-diisoheptadecanoyl-sn-glycerol 3-phosphate (15-methyl-hexadecanoyl, iso-C17) | cytosol | - | BBBR_RS05965 or BBBR_RS05965 [WP_025332326.1] or BBBR_RS01425 or BBBR_RS01425 [WP_032738218.1] | -
Isoheptadecanoyl-phosphatidate cytidylyltransferase | CTP + H+ + 1,2-diisoheptadecanoyl-sn-glycerol 3-phosphate (15-methyl-hexadecanoyl, iso-C17) -> CDP-1,2-diisoheptadecanoylglycerol (15-methyl-hexadecanoyl, iso-C17) + Diphosphate | cytosol | - | BBBR_RS05315 | -
Isoheptadecanoyl-CDPdiacylglycerolsn-glycerol-3-phosphate 3-phosphatidyltransferase | CDP-1,2-diisoheptadecanoylglycerol (15-methyl-hexadecanoyl, iso-C17) + Glycerol 3-phosphate -> CMP + H+ + Phosphatidylglycerophosphate (15-methyl-hexadecanoyl, iso-C17) | cytosol | - | pgsA [WP_015438915.1] or pgsA [BBBR_RS06015] or BBBR_RS05010 | -
Isoheptadecanoyl-Phosphatidylglycerophosphate phosphohydrolase | H2O + Phosphatidylglycerophosphate (15-methyl-hexadecanoyl, iso-C17) -> Phosphatidylglycerol (15-methyl-hexadecanoyl, iso-C17) + phosphate | cytosol | - | - | -
Isoheptadecanoyl-CDPdiacylglycerol-serine O-phosphatidyltransferase | CDP-1,2-diisoheptadecanoylglycerol (15-methyl-hexadecanoyl, iso-C17) + L-serine -> CMP + H+ + Phosphatidylserine (15-methyl-hexadecanoyl, iso-C17) | cytosol | - | - | -
Isoheptadecanoyl-phosphatidylserine decarboxylase | H+ + Phosphatidylserine (15-methyl-hexadecanoyl, iso-C17) -> CO2 + Phosphatidylethanolamine (15-methyl-hexadecanoyl, iso-C17) | cytosol | - | - | -
Isoheptadecanoyl-phosphatidic acid phosphatase | H2O + 1,2-diisoheptadecanoyl-sn-glycerol 3-phosphate (15-methyl-hexadecanoyl, iso-C17) -> 1,2-Diisoheptadecanoyl-sn-glycerol + phosphate | cytosol | - | - | -
Isoheptadecanoyl-Diacylglycerol kinase | 1,2-Diisoheptadecanoyl-sn-glycerol + ATP-energy -> ADP + H+ + 1,2-diisoheptadecanoyl-sn-glycerol 3-phosphate (15-methyl-hexadecanoyl, iso-C17) | cytosol | - | BBBR_RS07945 [WP_003829989.1] or BBBR_RS00625 [WP_003828003.1] | -
Glycerol-3-Phosphate Dehydrogenase (NAD) | Glycerol 3-phosphate + NAD+ <-> Dihydroxyacetone phosphate + H+ + NADH | cytosol | 1.1.1.8, 1.1.1.94 | BBBR_RS01430 or BBBR_RS01430 | -
Acyl-CoA:glycerone-phosphate O-acyltransferase | Acyl coenzyme A + Dihydroxyacetone phosphate <-> Acyl-dihydroxyacetone phosphate + CoA + H+ | cytosol | - | BBBR_RS01340 or BBBR_RS01340 [WP_014483418.1] | -
Phosphatidylglycerol synthase (n-C12:0) | CDP-1,2-didodecanoylglycerol + Glycerol 3-phosphate -> CMP + H+ + Phosphatidylglycerophosphate (didodecanoyl, n-C12:0) | cytosol | 2.7.8.5 | BBBR_RS05010 or pgsA [WP_015438915.1] or pgsA [BBBR_RS06015] | -
Phosphatidylglycerol synthase (n-C14:0) | CDP-1,2-ditetradecanoylglycerol + Glycerol 3-phosphate -> CMP + H+ + Phosphatidylglycerophosphate (ditetradecanoyl, n-C14:0) | cytosol | - | pgsA [WP_015438915.1] or pgsA [BBBR_RS06015] or BBBR_RS05010 | -
Phosphatidylglycerol synthase (n-C14:1) | CDP-1,2-ditetradec-7-enoylglycerol + Glycerol 3-phosphate -> CMP + H+ + Phosphatidylglycerophosphate (ditetradec-7-enoyl, n-C14:1) | cytosol | - | BBBR_RS05010 or pgsA [BBBR_RS06015] or pgsA [WP_015438915.1] | -
Phosphatidylglycerol synthase (n-C16:0) | CDP-1,2-dihexadecanoylglycerol + Glycerol 3-phosphate -> CMP + H+ + Phosphatidylglycerophosphate (dihexadecanoyl, n-C16:0) | cytosol | 2.7.8.5 | pgsA [WP_015438915.1] or pgsA [BBBR_RS06015] or BBBR_RS05010 | -
Phosphatidylglycerol synthase (n-C16:1) | CDP-1,2-dihexadec-9-enoylglycerol + Glycerol 3-phosphate -> CMP + H+ + Phosphatidylglycerophosphate (dihexadec-9-enoyl, n-C16:1) | cytosol | 2.7.8.5 | pgsA [BBBR_RS06015] or pgsA [WP_015438915.1] or BBBR_RS05010 | -
Phosphatidylglycerol synthase (n-C18:0) | CDP-1,2-dioctadecanoylglycerol + Glycerol 3-phosphate -> CMP + H+ + Phosphatidylglycerophosphate (dioctadecanoyl, n-C18:0) | cytosol | 2.7.8.5 | pgsA [WP_015438915.1] or pgsA [BBBR_RS06015] or BBBR_RS05010 | -
Phosphatidylglycerol phosphate phosphatase (n-C18:0) | H2O + Phosphatidylglycerophosphate (dioctadecanoyl, n-C18:0) -> Phosphatidylglycerol (dioctadecanoyl, n-C18:0) + phosphate | cytosol | 3.1.3.27 | - | -
Phosphatidylglycerol synthase (n-C18:1) | CDP-1,2-dioctadec-11-enoylglycerol + Glycerol 3-phosphate -> CMP + H+ + Phosphatidylglycerophosphate (dioctadec-11-enoyl, n-C18:1) | cytosol | 2.7.8.5 | BBBR_RS05010 or pgsA [WP_015438915.1] or pgsA [BBBR_RS06015] | -
Anteisopentadecanoyl-CDPdiacylglycerolsn-glycerol-3-phosphate 3-phosphatidyltransferase | CDP-1,2-dianteisopentadecanoylglycerol (12-methyl-tetradecanoyl, anteiso-C15) + Glycerol 3-phosphate -> CMP + H+ + Phosphatidylglycerophosphate (12-methyl-tetradecanoyl, anteiso-C15) | cytosol | - | pgsA [BBBR_RS06015] or pgsA [WP_015438915.1] or BBBR_RS05010 | -
Isotetradecanoyl-CDPdiacylglycerolsn-glycerol-3-phosphate 3-phosphatidyltransferase | CDP-1,2-diisotetradecanoylglycerol (12-methyl-tridecanoyl, iso-C14) + Glycerol 3-phosphate -> CMP + H+ + Phosphatidylglycerophosphate (12-methyltridecanoyl, iso-C14) | cytosol | - | pgsA [BBBR_RS06015] or pgsA [WP_015438915.1] or BBBR_RS05010 | -
Isopentadecanoyl-CDPdiacylglycerolsn-glycerol-3-phosphate 3-phosphatidyltransferase | CDP-1,2-diisopentadecanoylglycerol (13-methyl-tetradecanoyl, iso-C15) + Glycerol 3-phosphate -> CMP + H+ + Phosphatidylglycerophosphate (13-methyltetradecanoyl, iso-C15) | cytosol | - | pgsA [BBBR_RS06015] or pgsA [WP_015438915.1] or BBBR_RS05010 | -
Isohexadecanoyl-CDPdiacylglycerolsn-glycerol-3-phosphate 3-phosphatidyltransferase | CDP-1,2-diisohexadecanoylglycerol (14-methyl-pentadecanoyl, iso-C16) + Glycerol 3-phosphate -> CMP + H+ + Phosphatidylglycerophosphate (14-methylpentadecanoyl, iso-C16) | cytosol | - | BBBR_RS05010 or pgsA [WP_015438915.1] or pgsA [BBBR_RS06015] | -
Glycerol 3 phosphate dehydrogenase FAD irreversible | FAD + Glycerol 3-phosphate + H+ -> FADH2 + Dihydroxyacetone phosphate | cytosol | - | BBBR_RS01430 [WP_014483426.1] | -
Glycerophosphodiester glycerophosphohydrolase | Glycerophosphodiester + H2O <-> Glycerol 3-phosphate + H+ + Alcohol | cytosol | - | BBBR_RS09110 [WP_003829687.1] | -
Stearoyl-1-acylglycerol-3-phosphate O-acyltransferase | 1-octadecanoyl-sn-glycerol 3-phosphate + Stearoyl-CoA (n-C18:0CoA) -> CoA + 1,2-dioctadecanoyl-sn-glycerol 3-phosphate | cytosol | - | BBBR_RS05965 or BBBR_RS01425 [WP_032738218.1] or BBBR_RS05965 [WP_025332326.1] or BBBR_RS01425 | -
CDP-diacylglycerol synthetase (n-C18:0) | CTP + H+ + 1,2-dioctadecanoyl-sn-glycerol 3-phosphate -> CDP-1,2-dioctadecanoylglycerol + Diphosphate | cytosol | 2.7.7.41 | BBBR_RS05315 | -
Phosphatidylserine syntase (n-C18:0) | CDP-1,2-dioctadecanoylglycerol + L-serine -> CMP + H+ + Phosphatidylserine (dioctadecanoyl, n-C18:0) | cytosol | 2.7.8.8 | - | -
Phosphatidylserine decarboxylase (n-C18:0) | H+ + Phosphatidylserine (dioctadecanoyl, n-C18:0) -> CO2 + Phosphatidylethanolamine (dioctadecanoyl, n-C18:0) | cytosol | 4.1.1.65 | - | -
Phosphatidate phosphatase (n-C18:0) | H2O + 1,2-dioctadecanoyl-sn-glycerol 3-phosphate -> 1,2-Diacyl-sn-glycerol (dioctadecanoyl, n-C18:0) + phosphate | cytosol | - | - | -
Diacylglycerol kinase (n-C18:0) | 1,2-Diacyl-sn-glycerol (dioctadecanoyl, n-C18:0) + ATP-energy -> ADP + H+ + 1,2-dioctadecanoyl-sn-glycerol 3-phosphate | cytosol | - | BBBR_RS00625 [WP_003828003.1] or BBBR_RS07945 [WP_003829989.1] | -
1-octadecanoyl-sn-glycerol 3-phosphate O-acyltransferase (n-C18:0) | 1-octadecanoyl-sn-glycerol 3-phosphate + Octadecanoyl-ACP (n-C18:0ACP) -> Acyl carrier protein + 1,2-dioctadecanoyl-sn-glycerol 3-phosphate | cytosol | 2.3.1.51 | BBBR_RS05965 or BBBR_RS01425 or BBBR_RS05965 [WP_025332326.1] or BBBR_RS01425 [WP_032738218.1] | -
Lysophospholipase L1 (2-acylglycerophosphotidate, n-C14:0) | 1-tetradecanoyl-sn-glycerol 3-phosphate + H2O -> Glycerol 3-phosphate + H+ + Tetradecanoate (n-C14:0) | cytosol | - | BBBR_RS00310 [WP_003827935.1] or BBBR_RS00310 | -
Lysophospholipase L1 (2-acylglycerophosphotidate, n-C14:1) | 1-Acylglycerol-3P-7-Tetrade + H2O -> Glycerol 3-phosphate + H+ + 9E-Tetradecenoic Acid (N-C14:1) | cytosol | - | BBBR_RS00310 [WP_003827935.1] or BBBR_RS00310 | -
Lysophospholipase L1 (2-acylglycerophosphotidate, n-C16:0) | 1-hexadecanoyl-sn-glycerol 3-phosphate + H2O -> Glycerol 3-phosphate + H+ + Hexadecanoate (n-C16:0) | cytosol | - | BBBR_RS00310 [WP_003827935.1] or BBBR_RS00310 | -
Lysophospholipase L1 (2-acylglycerophosphotidate, n-C16:1) | 1-(9Z-Hexadecenoyl)-Glycero-3-Phosphate + H2O -> Glycerol 3-phosphate + H+ + Hexadecenoate (n-C16:1) | cytosol | - | BBBR_RS00310 [WP_003827935.1] or BBBR_RS00310 | -
Lysophospholipase L1 (2-acylglycerophosphotidate, n-C18:1) | 1-octadec-11-enoyl-sn-glycerol 3-phosphate + H2O -> Glycerol 3-phosphate + H+ + Octadecenoate (N-C18:1) | cytosol | - | BBBR_RS00310 [WP_003827935.1] or BBBR_RS00310 | -
Lysophospholipase L1 (2-acylglycerophosphoethanolamine, n-C12:0) | 1-Didecanoylglycerophosphoethanolamine (C12:0 Pe) + H2O -> Laurate + Sn-Glycero-3-phosphoethanolamine + H+ | cytosol | - | BBBR_RS00310 [WP_003827935.1] or BBBR_RS00310 | -
Glycerophosphodiester phosphodiesterase (Glycerophosphoethanolamine) | Sn-Glycero-3-phosphoethanolamine + H2O -> Ethanolamine + Glycerol 3-phosphate + H+ | cytosol | 3.1.4.2, 3.1.4.46 | (BBBR_RS02775 or BBBR_RS09110) or BBBR_RS09110 [WP_003829687.1] | -
Lysophospholipase L1 (2-acylglycerophosphoethanolamine, n-C14:0) | 1-Myristoylglycerophosphoethanolamine (C14:0 Pe) + H2O -> Sn-Glycero-3-phosphoethanolamine + H+ + Tetradecanoate (n-C14:0) | cytosol | - | BBBR_RS00310 [WP_003827935.1] or BBBR_RS00310 | -
Lysophospholipase L1 (2-acylglycerophosphoethanolamine, n-C14:1) | 1-Acyl-sn-glycero-3-phosphoethanolamine (n-C14:1) + H2O -> Sn-Glycero-3-phosphoethanolamine + H+ + 9E-Tetradecenoic Acid (N-C14:1) | cytosol | - | BBBR_RS00310 [WP_003827935.1] or BBBR_RS00310 | -
Lysophospholipase L1 (2-acylglycerophosphoethanolamine, n-C16:0) | 1-Hexadecanoyl-sn-glycero-3-phosphoethanolamine + H2O -> Sn-Glycero-3-phosphoethanolamine + H+ + Hexadecanoate (n-C16:0) | cytosol | - | BBBR_RS00310 [WP_003827935.1] or BBBR_RS00310 | -
Lysophospholipase L1 (2-acylglycerophosphoethanolamine, n-C16:1) | 1-Hexadecenoylglycerophosphoethanolamine (C16:1 Pe, Delta 9) + H2O -> Sn-Glycero-3-phosphoethanolamine + H+ + Hexadecenoate (n-C16:1) | cytosol | - | BBBR_RS00310 [WP_003827935.1] or BBBR_RS00310 | -
Lysophospholipase L1 (2-acylglycerophosphoethanolamine, n-C18:0) | 1-Ocatdecanoyl-sn-glycero-3-phosphoethanolamine + H2O -> Sn-Glycero-3-phosphoethanolamine + H+ + Octadecanoate (n-C18:0) | cytosol | - | BBBR_RS00310 [WP_003827935.1] or BBBR_RS00310 | -
Lysophospholipase L1 (2-acylglycerophosphoethanolamine, n-C18:1) | 1-Oleoylglycerophosphoethanolamine (Delta 9) + H2O -> Sn-Glycero-3-phosphoethanolamine + H+ + Octadecenoate (N-C18:1) | cytosol | - | BBBR_RS00310 [WP_003827935.1] or BBBR_RS00310 | -
Lysophospholipase L1 (2-acylglycerophosphoglycerol, n-C12:0) | 1-Acyl-sn-glycero-3-phosphoglycerol (n-C12:0) + H2O -> Laurate + Glycerophosphoglycerol + H+ | cytosol | - | BBBR_RS00310 [WP_003827935.1] or BBBR_RS00310 | -
Glycerophosphodiester phosphodiesterase (Glycerophosphoglycerol) | Glycerophosphoglycerol + H2O -> Glycerol + Glycerol 3-phosphate + H+ | cytosol | 3.1.4.46 | BBBR_RS09110 or BBBR_RS02775 | -
Lysophospholipase L1 (2-acylglycerophosphoglycerol, n-C14:0) | 1-Acyl-sn-glycero-3-phosphoglycerol (n-C14:0) + H2O -> Glycerophosphoglycerol + H+ + Tetradecanoate (n-C14:0) | cytosol | - | BBBR_RS00310 [WP_003827935.1] or BBBR_RS00310 | -
Lysophospholipase L1 (2-acylglycerophosphoglycerol, n-C14:1) | 1-Acyl-sn-glycero-3-phosphoglycerol (n-C14:1) + H2O -> Glycerophosphoglycerol + H+ + 9E-Tetradecenoic Acid (N-C14:1) | cytosol | - | BBBR_RS00310 [WP_003827935.1] or BBBR_RS00310 | -
Lysophospholipase L1 (2-acylglycerophosphoglycerol, n-C16:0) | 1-Acyl-sn-glycero-3-phosphoglycerol (n-C16:0) + H2O -> Glycerophosphoglycerol + H+ + Hexadecanoate (n-C16:0) | cytosol | - | BBBR_RS00310 [WP_003827935.1] or BBBR_RS00310 | -
Lysophospholipase L1 (2-acylglycerophosphoglycerol, n-C16:1) | 1-Acyl-sn-glycero-3-phosphoglycerol (n-C16:1) + H2O -> Glycerophosphoglycerol + H+ + Hexadecenoate (n-C16:1) | cytosol | - | BBBR_RS00310 [WP_003827935.1] or BBBR_RS00310 | -
Lysophospholipase L1 (2-acylglycerophosphoglycerol, n-C18:0) | 1-Acyl-sn-glycero-3-phosphoglycerol (n-C18:0) + H2O -> Glycerophosphoglycerol + H+ + Octadecanoate (n-C18:0) | cytosol | - | BBBR_RS00310 [WP_003827935.1] or BBBR_RS00310 | -
Lysophospholipase L1 (2-acylglycerophosphoglycerol, n-C18:1) | 1-Acyl-sn-glycero-3-phosphoglycerol (n-C18:1) + H2O -> Glycerophosphoglycerol + H+ + Octadecenoate (N-C18:1) | cytosol | - | BBBR_RS00310 [WP_003827935.1] or BBBR_RS00310 | -
Lysophospholipase L2 (2-acylglycerophosphotidate, n-C12:0) | H2O + 2-dodecanoyl-sn-glycerol 3-phosphate -> H+ + Laurate + Glycerol 3-phosphate | cytosol | 3.1.1.5 | BBBR_RS00310 [WP_003827935.1] or BBBR_RS00310 | -
Lysophospholipase L2 (2-acylglycerophosphotidate, n-C14:0) | H2O + 2-tetradecanoyl-sn-glycerol 3-phosphate -> H+ + Tetradecanoate (n-C14:0) + Glycerol 3-phosphate | cytosol | 3.1.1.5 | BBBR_RS00310 [WP_003827935.1] or BBBR_RS00310 | -
Lysophospholipase L2 (2-acylglycerophosphotidate, n-C14:1) | H2O + 2-tetradec-7-enoyl-sn-glycerol 3-phosphate -> H+ + Glycerol 3-phosphate + 7Z-tetradecenoic acid | cytosol | 3.1.1.5 | BBBR_RS00310 [WP_003827935.1] or BBBR_RS00310 | -
Lysophospholipase L2 (2-acylglycerophosphotidate, n-C16:0) | H2O + 2-hexadecanoyl-sn-glycerol 3-phosphate -> H+ + Hexadecanoate (n-C16:0) + Glycerol 3-phosphate | cytosol | 3.1.1.5 | BBBR_RS00310 [WP_003827935.1] or BBBR_RS00310 | -
Lysophospholipase L2 (2-acylglycerophosphotidate, n-C16:1) | H2O + 2-hexadec-9-enoyl-sn-glycerol 3-phosphate -> H+ + Glycerol 3-phosphate + Hexadecenoate (n-C16:1) | cytosol | - | BBBR_RS00310 [WP_003827935.1] or BBBR_RS00310 | -
Lysophospholipase L2 (2-acylglycerophosphotidate, n-C18:0) | H2O + 2-octadecanoyl-sn-glycerol 3-phosphate -> H+ + Octadecanoate (n-C18:0) + Glycerol 3-phosphate | cytosol | 3.1.1.5 | BBBR_RS00310 [WP_003827935.1] or BBBR_RS00310 | -
Lysophospholipase L2 (2-acylglycerophosphotidate, n-C18:1) | 2-octadec-11-enoyl-sn-glycerol 3-phosphate + H2O -> Glycerol 3-phosphate + 2 H+ + Octadecenoate (N-C18:1) | cytosol | - | BBBR_RS00310 [WP_003827935.1] or BBBR_RS00310 | -
Lysophospholipase L2 (2-acylglycerophosphoethanolamine, n-C12:0) | 2-Acyl-sn-glycero-3-phosphoethanolamine (n-C12:0) + H2O -> Laurate + Sn-Glycero-3-phosphoethanolamine + H+ | cytosol | - | BBBR_RS00310 [WP_003827935.1] or BBBR_RS00310 | -
Lysophospholipase L2 (2-acylglycerophosphoethanolamine, n-C14:0) | 2-Acyl-sn-glycero-3-phosphoethanolamine (n-C14:0) + H2O -> Sn-Glycero-3-phosphoethanolamine + H+ + Tetradecanoate (n-C14:0) | cytosol | - | BBBR_RS00310 [WP_003827935.1] or BBBR_RS00310 | -
Lysophospholipase L2 (2-acylglycerophosphoethanolamine, n-C14:1) | 2-Acyl-sn-glycero-3-phosphoethanolamine (n-C14:1) + H2O -> Sn-Glycero-3-phosphoethanolamine + H+ + 9E-Tetradecenoic Acid (N-C14:1) | cytosol | - | BBBR_RS00310 [WP_003827935.1] or BBBR_RS00310 | -
Lysophospholipase L2 (2-acylglycerophosphoethanolamine, n-C16:0) | 2-Acyl-sn-glycero-3-phosphoethanolamine (n-C16:0) + H2O -> Sn-Glycero-3-phosphoethanolamine + H+ + Hexadecanoate (n-C16:0) | cytosol | 3.1.1.5 | BBBR_RS00310 [WP_003827935.1] or BBBR_RS00310 | -
Lysophospholipase L2 (2-acylglycerophosphoethanolamine, n-C16:1) | 2-Acyl-sn-glycero-3-phosphoethanolamine (n-C16:1) + H2O -> Sn-Glycero-3-phosphoethanolamine + H+ + Hexadecenoate (n-C16:1) | cytosol | - | BBBR_RS00310 [WP_003827935.1] or BBBR_RS00310 | -
Lysophospholipase L2 (2-acylglycerophosphoethanolamine, n-C18:0) | 2-Acyl-sn-glycero-3-phosphoethanolamine (n-C18:0) + H2O -> Sn-Glycero-3-phosphoethanolamine + H+ + Octadecanoate (n-C18:0) | cytosol | 3.1.1.5 | BBBR_RS00310 [WP_003827935.1] or BBBR_RS00310 | -
Lysophospholipase L2 (2-acylglycerophosphoethanolamine, n-C18:1) | 2-Acyl-sn-glycero-3-phosphoethanolamine (n-C18:1) + H2O -> Sn-Glycero-3-phosphoethanolamine + H+ + Octadecenoate (N-C18:1) | cytosol | - | BBBR_RS00310 [WP_003827935.1] or BBBR_RS00310 | -
Lysophospholipase L2 (2-acylglycerophosphoglycerol, n-C12:0) | 2-Acyl-sn-glycero-3-phosphoglycerol (n-C12:0) + H2O -> Laurate + Glycerophosphoglycerol + H+ | cytosol | - | BBBR_RS00310 [WP_003827935.1] or BBBR_RS00310 | -
Lysophospholipase L2 (2-acylglycerophosphoglycerol, n-C14:0) | 2-Acyl-sn-glycero-3-phosphoglycerol (n-C14:0) + H2O -> Glycerophosphoglycerol + H+ + Tetradecanoate (n-C14:0) | cytosol | - | BBBR_RS00310 [WP_003827935.1] or BBBR_RS00310 | -
Lysophospholipase L2 (2-acylglycerophosphoglycerol, n-C14:1) | 2-Acyl-sn-glycero-3-phosphoglycerol (n-C14:1) + H2O -> Glycerophosphoglycerol + H+ + 9E-Tetradecenoic Acid (N-C14:1) | cytosol | - | BBBR_RS00310 [WP_003827935.1] or BBBR_RS00310 | -
Lysophospholipase L2 (2-acylglycerophosphoglycerol, n-C16:0) | 2-Acyl-sn-glycero-3-phosphoglycerol (n-C16:0) + H2O -> Glycerophosphoglycerol + H+ + Hexadecanoate (n-C16:0) | cytosol | - | BBBR_RS00310 [WP_003827935.1] or BBBR_RS00310 | -
Lysophospholipase L2 (2-acylglycerophosphoglycerol, n-C16:1) | 2-Acyl-sn-glycero-3-phosphoglycerol (n-C16:1) + H2O -> Glycerophosphoglycerol + H+ + Hexadecenoate (n-C16:1) | cytosol | - | BBBR_RS00310 [WP_003827935.1] or BBBR_RS00310 | -
Lysophospholipase L2 (2-acylglycerophosphoglycerol, n-C18:0) | 2-Acyl-sn-glycero-3-phosphoglycerol (n-C18:0) + H2O -> Glycerophosphoglycerol + H+ + Octadecanoate (n-C18:0) | cytosol | - | BBBR_RS00310 [WP_003827935.1] or BBBR_RS00310 | -
Lysophospholipase L2 (2-acylglycerophosphoglycerol, n-C18:1) | 2-Acyl-sn-glycero-3-phosphoglycerol (n-C18:1) + H2O -> Glycerophosphoglycerol + H+ + Octadecenoate (N-C18:1) | cytosol | - | BBBR_RS00310 [WP_003827935.1] or BBBR_RS00310 | -
Diacylglycerol kinase (n-C12:0) | 1,2-Diacyl-sn-glycerol (didodecanoyl, n-C12:0) + ATP-energy -> ADP + H+ + 1,2-didodecanoyl-sn-glycerol 3-phosphate | cytosol | - | BBBR_RS07945 [WP_003829989.1] or BBBR_RS00625 [WP_003828003.1] | -
CDP-diacylglycerol synthetase (n-C12:0) | CTP + H+ + 1,2-didodecanoyl-sn-glycerol 3-phosphate -> CDP-1,2-didodecanoylglycerol + Diphosphate | cytosol | 2.7.7.41 | BBBR_RS05315 | -
Diacylglycerol kinase (n-C14:0) | 1,2-Diacyl-sn-glycerol (ditetradecanoyl, n-C14:0) + ATP-energy -> ADP + H+ + 1,2-ditetradecanoyl-sn-glycerol 3-phosphate | cytosol | - | BBBR_RS00625 [WP_003828003.1] or BBBR_RS07945 [WP_003829989.1] | -
CDP-diacylglycerol synthetase (n-C14:0) | CTP + H+ + 1,2-ditetradecanoyl-sn-glycerol 3-phosphate -> CDP-1,2-ditetradecanoylglycerol + Diphosphate | cytosol | 2.7.7.41 | BBBR_RS05315 | -
Diacylglycerol kinase (n-C14:1) | 1,2-Diacyl-sn-glycerol (ditetradec-7-enoyl, n-C14:1) + ATP-energy -> ADP + H+ + 1,2-ditetradec-7-enoyl-sn-glycerol 3-phosphate | cytosol | - | BBBR_RS00625 [WP_003828003.1] or BBBR_RS07945 [WP_003829989.1] | -
CDP-diacylglycerol synthetase (n-C14:1) | CTP + H+ + 1,2-ditetradec-7-enoyl-sn-glycerol 3-phosphate -> CDP-1,2-ditetradec-7-enoylglycerol + Diphosphate | cytosol | 2.7.7.41 | BBBR_RS05315 | -
Diacylglycerol kinase (n-C16:0) | 1,2-Diacyl-sn-glycerol (dihexadecanoyl, n-C16:0) + ATP-energy -> ADP + H+ + Phosphatidate-Bile-Pc-Pool | cytosol | 2.7.1.107 | BBBR_RS07945 [WP_003829989.1] or BBBR_RS00625 [WP_003828003.1] | -
CDP-diacylglycerol synthetase (n-C16:0) | CTP + H+ + Phosphatidate-Bile-Pc-Pool -> CDP-1,2-dihexadecanoylglycerol + Diphosphate | cytosol | 2.7.7.41 | BBBR_RS05315 | -
Diacylglycerol kinase (n-C16:1) | 1,2-Diacyl-sn-glycerol (dihexadec-9-enoyl, n-C16:1) + ATP-energy -> ADP + H+ + 1,2-dihexadec-9-enoyl-sn-glycerol 3-phosphate | cytosol | - | BBBR_RS00625 [WP_003828003.1] or BBBR_RS07945 [WP_003829989.1] | -
CDP-diacylglycerol synthetase (n-C16:1) | CTP + H+ + 1,2-dihexadec-9-enoyl-sn-glycerol 3-phosphate -> CDP-1,2-dihexadec-9-enoylglycerol + Diphosphate | cytosol | 2.7.7.41 | BBBR_RS05315 | -
Diacylglycerol kinase (n-C18:1) | 1,2-Diacyl-sn-glycerol (dioctadec-11-enoyl, n-C18:1) + ATP-energy -> ADP + H+ + 1,2-dioctadec-11-enoyl-sn-glycerol 3-phosphate | cytosol | - | BBBR_RS07945 [WP_003829989.1] or BBBR_RS00625 [WP_003828003.1] | -
CDP-diacylglycerol synthetase (n-C18:1) | CTP + H+ + 1,2-dioctadec-11-enoyl-sn-glycerol 3-phosphate -> CDP-1,2-dioctadec-11-enoylglycerol + Diphosphate | cytosol | 2.7.7.41 | BBBR_RS05315 | -
Anteisopentadecanoyl-Diacylglycerol kinase | 1,2-Dianteisopentadecanoyl-sn-glycerol + ATP-energy -> ADP + H+ + 1,2-dianteisopentadecanoyl-sn-glycerol 3-phosphate (12-methyl-tetradecanoyl, anteiso-C15) | cytosol | - | BBBR_RS00625 [WP_003828003.1] or BBBR_RS07945 [WP_003829989.1] | -
Anteisopentadecanoyl-phosphatidate cytidylyltransferase | CTP + H+ + 1,2-dianteisopentadecanoyl-sn-glycerol 3-phosphate (12-methyl-tetradecanoyl, anteiso-C15) -> CDP-1,2-dianteisopentadecanoylglycerol (12-methyl-tetradecanoyl, anteiso-C15) + Diphosphate | cytosol | - | BBBR_RS05315 | -
Isohexadecanoyl-Diacylglycerol kinase | 1,2-Diisohexadecanoyl-sn-glycerol + ATP-energy -> ADP + H+ + 1,2-diisohexadecanoyl-sn-glycerol 3-phosphate (14-methyl-pentadecanoyl, iso-C16) | cytosol | - | BBBR_RS07945 [WP_003829989.1] or BBBR_RS00625 [WP_003828003.1] | -
Isohexadecanoyl-phosphatidate cytidylyltransferase | CTP + H+ + 1,2-diisohexadecanoyl-sn-glycerol 3-phosphate (14-methyl-pentadecanoyl, iso-C16) -> CDP-1,2-diisohexadecanoylglycerol (14-methyl-pentadecanoyl, iso-C16) + Diphosphate | cytosol | - | BBBR_RS05315 | -
Isopentadecanoyl-Diacylglycerol kinase | 1,2-Diisopentadecanoyl-sn-glycerol + ATP-energy -> ADP + H+ + 1,2-diisopentadecanoyl-sn-glycerol 3-phosphate (13-methyl-tetradecanoyl, iso-C15) | cytosol | - | BBBR_RS07945 [WP_003829989.1] or BBBR_RS00625 [WP_003828003.1] | -
Isopentadecanoyl-phosphatidate cytidylyltransferase | CTP + H+ + 1,2-diisopentadecanoyl-sn-glycerol 3-phosphate (13-methyl-tetradecanoyl, iso-C15) -> CDP-1,2-diisopentadecanoylglycerol (13-methyl-tetradecanoyl, iso-C15) + Diphosphate | cytosol | - | BBBR_RS05315 | -
Isotetradecanoyl-Diacylglycerol kinase | 1,2-Diisotetradecanoyl-sn-glycerol + ATP-energy -> ADP + H+ + 1,2-diisotetradecanoyl-sn-glycerol 3-phosphate (12-methyl-tridecanoyl, iso-C14) | cytosol | - | BBBR_RS07945 [WP_003829989.1] or BBBR_RS00625 [WP_003828003.1] | -
Isotetradecanoyl-phosphatidate cytidylyltransferase | CTP + H+ + 1,2-diisotetradecanoyl-sn-glycerol 3-phosphate (12-methyl-tridecanoyl, iso-C14) -> CDP-1,2-diisotetradecanoylglycerol (12-methyl-tridecanoyl, iso-C14) + Diphosphate | cytosol | - | BBBR_RS05315 | -
Myristoyl-1-acylglycerol-3-phosphate O-acyltransferase | 1-tetradecanoyl-sn-glycerol 3-phosphate + Tetradecanoyl-CoA (n-C14:0CoA) -> CoA + 1,2-ditetradecanoyl-sn-glycerol 3-phosphate | cytosol | - | BBBR_RS05965 or BBBR_RS01425 [WP_032738218.1] or BBBR_RS01425 or BBBR_RS05965 [WP_025332326.1] | -
Palmitoyl-1-acylglycerol-3-phosphate O-acyltransferase | 1-hexadecanoyl-sn-glycerol 3-phosphate + Palmityl-CoA -> CoA + Phosphatidate-Bile-Pc-Pool | cytosol | - | BBBR_RS05965 or BBBR_RS05965 [WP_025332326.1] or BBBR_RS01425 or BBBR_RS01425 [WP_032738218.1] | -
Anteisopentadecanoyl-1-acylglycerol-3-phosphate O-acyltransferase | 1-anteisopentadecanoyl-sn-glycerol 3-phosphate (12-methyl-tetradecanoyl, anteiso-C15) + Fa4coa,Anteiso-C15:0 CoA Anteisopentadecanoyl-CoA -> CoA + H+ + 1,2-dianteisopentadecanoyl-sn-glycerol 3-phosphate (12-methyl-tetradecanoyl, anteiso-C15) | cytosol | - | BBBR_RS01425 [WP_032738218.1] or BBBR_RS01425 or BBBR_RS05965 [WP_025332326.1] or BBBR_RS05965 | -
Isotetradecanoyl-1-acylglycerol-3-phosphate O-acyltransferase | 1-isotetradecanoyl-sn-glycerol 3-phosphate (12-methyl-tridecanoyl, iso-C14) + Fa1coa,Iso-C14:0 CoA Isotetradecanoyl-CoA -> CoA + H+ + 1,2-diisotetradecanoyl-sn-glycerol 3-phosphate (12-methyl-tridecanoyl, iso-C14) | cytosol | - | BBBR_RS01425 [WP_032738218.1] or BBBR_RS01425 or BBBR_RS05965 [WP_025332326.1] or BBBR_RS05965 | -
Isopentadecanoyl-1-acylglycerol-3-phosphate O-acyltransferase | 1-isopentadecanoyl-sn-glycerol 3-phosphate (13-methyl-tetradecanoyl, iso-C15) + Fa3coa,Iso-C15:0 CoA Isopentadecanoyl-CoA -> CoA + H+ + 1,2-diisopentadecanoyl-sn-glycerol 3-phosphate (13-methyl-tetradecanoyl, iso-C15) | cytosol | - | BBBR_RS05965 [WP_025332326.1] or BBBR_RS01425 or BBBR_RS01425 [WP_032738218.1] or BBBR_RS05965 | -
Isohexadecanoyl-1-acylglycerol-3-phosphate O-acyltransferase | 1-isohexadecanoyl-sn-glycerol 3-phosphate (14-methyl-pentadecanoyl, iso-C16) + Fa6coa,Iso-C16:0 CoA Isohexadecanoyl-CoA -> CoA + H+ + 1,2-diisohexadecanoyl-sn-glycerol 3-phosphate (14-methyl-pentadecanoyl, iso-C16) | cytosol | - | BBBR_RS05965 or BBBR_RS05965 [WP_025332326.1] or BBBR_RS01425 or BBBR_RS01425 [WP_032738218.1] | -
1-tetradecanoyl-sn-glycerol 3-phosphate O-acyltransferase (n-C12:0) | 1-Dodecanoyl-Glycero-3-Phosphate + Dodecanoyl-ACP (n-C12:0ACP) -> Acyl carrier protein + 1,2-didodecanoyl-sn-glycerol 3-phosphate | cytosol | 2.3.1.51 | BBBR_RS01425 [WP_032738218.1] or BBBR_RS01425 or BBBR_RS05965 [WP_025332326.1] or BBBR_RS05965 | -
1-tetradecanoyl-sn-glycerol 3-phosphate O-acyltransferase (n-C14:0) | 1-tetradecanoyl-sn-glycerol 3-phosphate + Myristoyl-ACP (n-C14:0ACP) -> Acyl carrier protein + 1,2-ditetradecanoyl-sn-glycerol 3-phosphate | cytosol | 2.3.1.51 | BBBR_RS01425 or BBBR_RS05965 [WP_025332326.1] or BBBR_RS01425 [WP_032738218.1] or BBBR_RS05965 | -
1-tetradec-7-enoyl-sn-glycerol 3-phosphate O-acyltransferase (n-C14:1) | 1-Acylglycerol-3P-7-Tetrade + Myristelaidyl-ACP -> Acyl carrier protein + 1,2-ditetradec-7-enoyl-sn-glycerol 3-phosphate | cytosol | 2.3.1.51 | BBBR_RS01425 or BBBR_RS05965 [WP_025332326.1] or BBBR_RS01425 [WP_032738218.1] or BBBR_RS05965 | -
1-hexadecanoyl-sn-glycerol 3-phosphate O-acyltransferase (n-C16:0) | 1-hexadecanoyl-sn-glycerol 3-phosphate + Palmitoyl-ACP (n-C16:0ACP) -> Acyl carrier protein + Phosphatidate-Bile-Pc-Pool | cytosol | 2.3.1.51 | BBBR_RS01425 [WP_032738218.1] or BBBR_RS01425 or BBBR_RS05965 [WP_025332326.1] or BBBR_RS05965 | -
1-hexadec-7-enoyl-sn-glycerol 3-phosphate O-acyltransferase (n-C16:1) | 1-(9Z-Hexadecenoyl)-Glycero-3-Phosphate + Cis-hexadec-9-enoyl-[acyl-carrier protein] (n-C16:1) -> Acyl carrier protein + 1,2-dihexadec-9-enoyl-sn-glycerol 3-phosphate | cytosol | 2.3.1.51 | BBBR_RS05965 or BBBR_RS01425 or BBBR_RS05965 [WP_025332326.1] or BBBR_RS01425 [WP_032738218.1] | -
1-octadec-7-enoyl-sn-glycerol 3-phosphate O-acyltransferase (n-C18:1) | 1-octadec-11-enoyl-sn-glycerol 3-phosphate + Cis-octadec-11-enoyl-[acyl-carrier protein] (n-C18:1) -> Acyl carrier protein + 1,2-dioctadec-11-enoyl-sn-glycerol 3-phosphate | cytosol | 2.3.1.51 | BBBR_RS05965 or BBBR_RS01425 [WP_032738218.1] or BBBR_RS05965 [WP_025332326.1] or BBBR_RS01425 | -
Glycerophosphodiester Phosphodiesterase (Glycerophosphocholine) | Sn-Glycero-3-phosphocholine + H2O -> Choline + Glycerol 3-phosphate + H+ | cytosol | 3.1.4.2, 3.1.4.46 | (BBBR_RS02775 or BBBR_RS09110) or BBBR_RS09110 [WP_003829687.1] | -
Choline dehydrogenase (NADP) | Choline + NADP+ <-> Betaine aldehyde + H+ + NADPH | cytosol | - | BBBR_RS08405 [WP_003829871.1] or adhE [BBBR_RS08370] or BBBR_RS06150 [WP_019727473.1] | -
N-Acyl-L-amino-acid amidohydrolase | N-Acyl-L-amino acid + H2O <-> R total + H+ + L-2-Amino acid | cytosol | - | dapE [WP_003829771.1] | -
Lysolecithin 2,3-acylmutase | 2-Acyl-Sn-Glycero-3-Phosphocholine <-> 1-Acyl-Sn-Glycero-3-Phosphocholine | cytosol | - | glmM [BBBR_RS02230] or glmM [WP_032738150.1] | -
CTP:N-methylethanolamine-phosphate cytidylyltransferase | N-methylethanolaminium phosphate(1-) + CTP + H+ <-> CDP-N-methylethanolamine + Diphosphate | cytosol | - | BBBR_RS08675 or BBBR_RS08675 [WP_003829817.1] | -
Glycerol 1,2-cyclic phosphate 2-glycerophosphohydrolase | Glycerol 1,2-cyclic phosphate + H2O <-> DL-Glyceryl 1-phosphate | cytosol | - | BBBR_RS09110 [WP_003829687.1] | -

Subsystem: Glycerophospholipid metabolism